# 2-Oxocarboxylic acid metabolism - Streptococcus pyogenes MGAS8232 (serotype M18)
KEGG pathway spm01210
Organism: Streptococcus pyogenes MGAS8232 (serotype M18) (Prokaryotes > Bacteria > Bacilli > Streptococcus)
Projected from a reference pathway through KEGG orthologs, so not all of it need apply to this organism.
Class: Pathway map

Reactions
* 3-Methyl-2-oxobutanoic acid <=> L-Valine. L-Valine + 2-Oxoglutarate <=> 3-Methyl-2-oxobutanoic acid + L-Glutamate (R01214, EC 2.6.1.42). Catalysed by branched-chain amino acid aminotransferase: ilvE (spyM18_0969).
* (S)-3-Methyl-2-oxopentanoic acid <=> L-Isoleucine. L-Isoleucine + 2-Oxoglutarate <=> (S)-3-Methyl-2-oxopentanoic acid + L-Glutamate (R02199, EC 2.6.1.42). Catalysed by branched-chain amino acid aminotransferase: ilvE.
* 2-Oxoglutarate <=> L-Glutamate. L-Alanine + 2-Oxoglutarate <=> Pyruvate + L-Glutamate (R00258, EC 2.6.1.2). Catalysed by alanine-synthesizing transaminase: spyM18_1849.
* 2-Oxoglutarate => Succinyl-CoA. 2-Oxoglutarate + CoA + NAD+ <=> Succinyl-CoA + CO2 + NADH + H+ (R08549, EC 1.2.1.105). Catalysed by dihydrolipoyl dehydrogenase: acoL (spyM18_1013).
* 2-Oxoadipate => Glutaryl-CoA. 2-Oxoadipate + CoA + NAD+ <=> Glutaryl-CoA + CO2 + NADH + H+ (R01933, EC 1.2.1.-). Catalysed by dihydrolipoyl dehydrogenase: acoL.
* Pyruvate => Acetyl-CoA. Pyruvate + CoA + NAD+ <=> Acetyl-CoA + CO2 + NADH + H+ (R00209, EC 1.2.1.104). Catalysed by pyruvate dehydrogenase E1 component subunit alpha: acoA (spyM18_1009); pyruvate dehydrogenase E1 component subunit beta: acoB (spyM18_1010); dihydrolipoyl dehydrogenase: acoL; pyruvate dehydrogenase E2 component (dihydrolipoyllysine-residue acetyltransferase): acoC (spyM18_1011).
* 3-Methyl-2-oxobutanoic acid => 2-Methylpropanoyl-CoA. 3-Methyl-2-oxobutanoic acid + CoA + NAD+ <=> 2-Methylpropanoyl-CoA + CO2 + NADH + H+ (R01210, EC 1.2.1.25). Catalysed by dihydrolipoyl dehydrogenase: acoL.
* 2-Oxobutanoate <=> (S)-2-Aminobutanoate. (S)-2-Aminobutanoate + 2-Oxoglutarate <=> 2-Oxobutanoate + L-Glutamate (R10991, EC 2.6.1.42). Catalysed by branched-chain amino acid aminotransferase: ilvE.
* (S)-3-Methyl-2-oxopentanoic acid => (S)-2-Methylbutanoyl-CoA. (S)-3-Methyl-2-oxopentanoic acid + CoA + NAD+ <=> (S)-2-Methylbutanoyl-CoA + CO2 + NADH + H+ (R03171, EC 1.2.1.25). Catalysed by dihydrolipoyl dehydrogenase: acoL.
* 4-Methyl-2-oxopentanoate <=> L-Leucine. L-Leucine + 2-Oxoglutarate <=> 4-Methyl-2-oxopentanoate + L-Glutamate (R01090, EC 2.6.1.42). Catalysed by branched-chain amino acid aminotransferase: ilvE.
* 4-Methyl-2-oxopentanoate => 3-Methylbutanoyl-CoA. 4-Methyl-2-oxopentanoate + CoA + NAD+ <=> 3-Methylbutanoyl-CoA + CO2 + NADH + H+ (R01651, EC 1.2.1.25). Catalysed by dihydrolipoyl dehydrogenase: acoL.
* Links 2-Oxo-5-methylthiopentanoic acid and Homomethionine. 2-Oxo-5-methylthiopentanoic acid + L-Amino acid <=> Homomethionine + 2-Oxo acid (R08622, EC 2.6.1.-). Catalysed by branched-chain amino acid aminotransferase: ilvE.
* Links 2-Oxo-6-methylthiohexanoic acid and Dihomomethionine. 2-Oxo-6-methylthiohexanoic acid + L-Amino acid <=> Dihomomethionine + 2-Oxo acid (R08626, EC 2.6.1.-). Catalysed by branched-chain amino acid aminotransferase: ilvE.

Modules complete in this genome
* Pyruvate oxidation, pyruvate => acetyl-CoA (M00307)
